# Metabolic pathways - Acetobacterium wieringae (part 4 of 5)
KEGG pathway awi01100
Organism: Acetobacterium wieringae (Prokaryotes > Bacteria > Clostridia > Acetobacterium)
The steps and any description are KEGG's general ones. This genome's genes are matched to them by orthology.
Only part of this genome's gene assignments is listed here.

Further reactions
Phenylacetic acid <=> Phenylacetyl-CoA. ATP + Phenylacetic acid + CoA <=> AMP + Diphosphate + Phenylacetyl-CoA (R02539, EC 6.2.1.30). Catalysed by phenylacetate-CoA ligase: CHL1_000298, CHL1_001146, CHL1_002292, CHL1_003091.
(3S)-3-Hydroxyadipyl-CoA <=> 3-Oxoadipyl-CoA. (3S)-3-Hydroxyadipyl-CoA + NAD+ <=> 3-Oxoadipyl-CoA + NADH + H+ (R06941, EC 1.1.1.157). Catalysed by 3-hydroxybutyryl-CoA dehydrogenase: CHL1_003365.
3,4-Dihydroxy-L-phenylalanine <=> 4,5-seco-Dopa. 3,4-Dihydroxy-L-phenylalanine + Oxygen <=> 4,5-seco-Dopa (R08836, EC 1.13.11.-). Catalysed by 4,5-DOPA dioxygenase extradiol: ygiD (CHL1_003416).
L-Leucine <=> 4-Methyl-2-oxopentanoate. L-Leucine + 2-Oxoglutarate <=> 4-Methyl-2-oxopentanoate + L-Glutamate (R01090, EC 2.6.1.42). Catalysed by branched-chain amino acid aminotransferase: CHL1_001631, CHL1_003085.
Oxaloacetate <=> L-Aspartate. L-Aspartate + 2-Oxoglutarate <=> Oxaloacetate + L-Glutamate (R00355, EC 2.6.1.1). Catalysed by aspartate aminotransferase: CHL1_002956.
Pyruvate <=> L-Alanine. L-Alanine + 2-Oxoglutarate <=> Pyruvate + L-Glutamate (R00258, EC 2.6.1.2). Catalysed by alanine-synthesizing transaminase: CHL1_000524.
CO2 <=> Formylmethanofuran. Formylmethanofuran + 2 Oxidized ferredoxin + H2O <=> Methanofuran + 2 Reduced ferredoxin + CO2 + 2 H+ (R03015, EC 1.2.7.12). Catalysed by formylmethanofuran dehydrogenase subunit E: CHL1_000120, CHL1_002717, CHL1_002823.
Indoleglycerol phosphate <=> Indole. Indoleglycerol phosphate <=> Indole + D-Glyceraldehyde 3-phosphate (R02340, EC 4.2.1.20). Catalysed by tryptophan synthase alpha chain: trpA; tryptophan synthase beta chain: trpB; tryptophan synthase beta chain: CHL1_002990.
Nitrogen <=> Ammonia. 16 ATP + Nitrogen + 8 Reduced ferredoxin + 8 H+ + 16 H2O <=> 16 Orthophosphate + 16 ADP + 8 Oxidized ferredoxin + 2 Ammonia + Hydrogen (R05185, EC 1.18.6.1). Catalysed by nitrogenase molybdenum-iron protein alpha chain: nifD (CHL1_002966); nitrogenase iron protein NifH: CHL1_002723, nifH (CHL1_002963); nitrogenase molybdenum-iron protein beta chain: nifK (CHL1_002967).
2,3,4,5-Tetrahydrodipicolinate <=> LL-2,6-Diaminoheptanedioate. LL-2,6-Diaminoheptanedioate + 2-Oxoglutarate <=> 2,3,4,5-Tetrahydrodipicolinate + L-Glutamate + H2O (R07613, EC 2.6.1.83). Catalysed by LL-diaminopimelate aminotransferase: CHL1_002003.
Acetyl-CoA <=> 5-Methyl-5,6,7,8-tetrahydromethanopterin. Acetyl-CoA + 5,6,7,8-Tetrahydromethanopterin <=> CoA + 5-Methyl-5,6,7,8-tetrahydromethanopterin + CO (R09096). Catalysed by acetyl-CoA decarbonylase/synthase, CODH/ACS complex subunit delta: CHL1_002706; acetyl-CoA decarbonylase/synthase, CODH/ACS complex subunit gamma: CHL1_002705.
2-Oxo-3-hydroxy-4-phosphobutanoate <=> O-Phospho-4-hydroxy-L-threonine. O-Phospho-4-hydroxy-L-threonine + 2-Oxoglutarate <=> 2-Oxo-3-hydroxy-4-phosphobutanoate + L-Glutamate (R05085, EC 2.6.1.52). Catalysed by phosphoserine aminotransferase: serC.
IMP <=> Inosine. IMP + H2O <=> Inosine + Orthophosphate (R01126, EC 3.1.3.5). Catalysed by 5'-nucleotidase: CHL1_000157; 5'-nucleotidase: CHL1_000026; 5'-nucleotidase / UDP-sugar diphosphatase: CHL1_002478.
AMP <=> Adenosine. AMP + H2O <=> Adenosine + Orthophosphate (R00183, EC 3.1.3.5). Catalysed by 5'-nucleotidase: CHL1_000157; 5'-nucleotidase: CHL1_000026; 5'-nucleotidase / UDP-sugar diphosphatase: CHL1_002478.
Thiamin monophosphate <=> Thiamine. Thiamin monophosphate + H2O <=> Thiamine + Orthophosphate (R02135, EC 3.1.3.1, 3.1.3.100). Catalysed by alkaline phosphatase: CHL1_003042; ribosome biogenesis GTPase / thiamine phosphate phosphatase: rsgA (CHL1_001926), rsgA (CHL1_002123), rsgA (CHL1_003531).
Thiamine <=> Thiamin diphosphate. ATP + Thiamine <=> AMP + Thiamin diphosphate (R00619, EC 2.7.6.2). Catalysed by thiamine pyrophosphokinase: CHL1_002122.
Dethiobiotin <=> Biotin. Dethiobiotin + Sulfur donor + 2 S-Adenosyl-L-methionine + 2 e- + 2 H+ <=> Biotin + 2 L-Methionine + 2 5'-Deoxyadenosine (R01078, EC 2.8.1.6). Catalysed by biotin synthase: hydE (CHL1_000694).
Maltodextrin <=> 1-alpha-D-[(1->4)-alpha-D-Glucosyl](n-1)-alpha-D-glucopyranoside (R01824, EC 5.4.99.15). Catalysed by (1->4)-alpha-D-glucan 1-alpha-D-glucosylmutase: CHL1_003398.
L-Threonine <=> 2-Oxobutanoate. L-Threonine <=> 2-Oxobutanoate + Ammonia (R00996, EC 4.3.1.19). Catalysed by threonine dehydratase: ilvA (CHL1_002269).
Ammonia <=> L-Glutamine. ATP + L-Glutamate + Ammonia <=> ADP + Orthophosphate + L-Glutamine (R00253, EC 6.3.1.2). Catalysed by glutamine synthetase: CHL1_000164, glnA (CHL1_000166).
(2R)-3-Sulfolactate <=> 3-Sulfopyruvate. (2R)-3-Sulfolactate + NAD+ <=> 3-Sulfopyruvate + NADH + H+ (R07136, EC 1.1.1.337). Catalysed by L-2-hydroxycarboxylate dehydrogenase (NAD+): CHL1_001481.
D-Glyceraldehyde <=> D-Glycerate. D-Glyceraldehyde + H2O + Oxidized ferredoxin <=> D-Glycerate + H+ + Reduced ferredoxin (R08571, EC 1.2.7.5). Catalysed by aldehyde:ferredoxin oxidoreductase: CHL1_001180, CHL1_002212, CHL1_003106.
O-Phospho-L-homoserine <=> L-Threonine. O-Phospho-L-homoserine + H2O <=> L-Threonine + Orthophosphate (R01466, EC 4.2.3.1). Catalysed by threonine synthase: thrC (CHL1_000256).
Dimethylamine <=> 2-(Methylthio)ethanesulfonate. Dimethylamine + Coenzyme M <=> 2-(Methylthio)ethanesulfonate + Methylamine (R09999, EC 2.1.1.247, 2.1.1.249). Catalysed by dimethylamine corrinoid protein: CHL1_002429.
Trimethylamine <=> 2-(Methylthio)ethanesulfonate. Trimethylamine + Coenzyme M <=> 2-(Methylthio)ethanesulfonate + Dimethylamine (R09124, EC 2.1.1.250). Catalysed by trimethylamine---corrinoid protein Co-methyltransferase: CHL1_000711, CHL1_000712, CHL1_002430; trimethylamine corrinoid protein: CHL1_003002.
GTP <=> (8S)-3',8-Cyclo-7,8-dihydroguanosine 5'-triphosphate. GTP + S-Adenosyl-L-methionine + Reduced acceptor <=> (8S)-3',8-Cyclo-7,8-dihydroguanosine 5'-triphosphate + 5'-Deoxyadenosine + L-Methionine + Acceptor (R09394, EC 4.1.99.22). Catalysed by GTP 3',8-cyclase: moaA (CHL1_002441), moaA (CHL1_003349).
(8S)-3',8-Cyclo-7,8-dihydroguanosine 5'-triphosphate <=> Precursor Z. (8S)-3',8-Cyclo-7,8-dihydroguanosine 5'-triphosphate + H2O <=> Precursor Z + Diphosphate (R11372, EC 4.6.1.17). Catalysed by cyclic pyranopterin monophosphate synthase: moaC (CHL1_002440).
Adenylated molybdopterin <=> Molybdoenzyme molybdenum cofactor. Adenylated molybdopterin + Molybdate <=> Molybdoenzyme molybdenum cofactor + AMP + H2O (R09735, EC 2.10.1.1). Catalysed by molybdopterin molybdotransferase: CHL1_002442, CHL1_002443.
L-Serine <=> Pyruvate. L-Serine <=> Pyruvate + Ammonia (R00220, EC 4.3.1.17, 4.3.1.19). Catalysed by L-serine dehydratase: sdaAB (CHL1_000368), sdaAA (CHL1_000369); threonine dehydratase: ilvA.
D-Glucose 1-phosphate <=> CDP-glucose. CTP + D-Glucose 1-phosphate <=> Diphosphate + CDP-glucose (R00956, EC 2.7.7.33). Catalysed by glucose-1-phosphate cytidylyltransferase: rfbF (CHL1_001048).
L-Glutamate + L-Cysteine <=> gamma-L-Glutamyl-L-cysteine. ATP + L-Glutamate + L-Cysteine <=> ADP + Orthophosphate + gamma-L-Glutamyl-L-cysteine (R00894, EC 6.3.2.2). Catalysed by glutamate---cysteine ligase: gshAB (CHL1_002215).
UDP-2-acetamido-3-amino-2,3-dideoxy-alpha-D-glucuronate <=> UDP-2,3-diacetamido-2,3-dideoxy-alpha-D-glucuronate. Acetyl-CoA + UDP-2-acetamido-3-amino-2,3-dideoxy-alpha-D-glucuronate <=> CoA + UDP-2,3-diacetamido-2,3-dideoxy-alpha-D-glucuronate (R10100, EC 2.3.1.201). Catalysed by UDP-2-acetamido-3-amino-2,3-dideoxy-glucuronate N-acetyltransferase: CHL1_002063.
S-Adenosyl-L-methionine <=> S-Adenosyl-L-homocysteine. S-Adenosyl-L-methionine + DNA cytosine <=> S-Adenosyl-L-homocysteine + 5-Methylcytosine in DNA (R04858, EC 2.1.1.37). Catalysed by DNA (cytosine-5)-methyltransferase 1: CHL1_001526, CHL1_003080.
Sulfite <=> Hydrogen sulfide. Hydrogen sulfide + 3 NADP+ + 3 H2O <=> Sulfite + 3 NADPH + 3 H+ (R00858, EC 1.8.1.2). Catalysed by anaerobic sulfite reductase subunit C: asrC (CHL1_001998); anaerobic sulfite reductase subunit A: asrA (CHL1_001996); anaerobic sulfite reductase subunit B: asrB (CHL1_001997).
UDP-alpha-D-galactose <=> UDP-glucose. UDP-glucose <=> UDP-alpha-D-galactose (R00291, EC 5.1.3.2). Catalysed by UDP-glucose 4-epimerase: galE (CHL1_002494).
1-Acyl-sn-glycerol 3-phosphate <=> Phosphatidate. Phosphatidate + CoA <=> 1-Acyl-sn-glycerol 3-phosphate + Acyl-CoA (R02241, EC 2.3.1.51). Catalysed by 1-acyl-sn-glycerol-3-phosphate acyltransferase: CHL1_002798.
(S)-1-Pyrroline-5-carboxylate <=> L-Proline. L-Proline + NAD+ <=> (S)-1-Pyrroline-5-carboxylate + NADH + H+ (R01248, EC 1.5.1.2). Catalysed by pyrroline-5-carboxylate reductase: proC.
GMP <=> Guanosine. GMP + H2O <=> Guanosine + Orthophosphate (R01227, EC 3.1.3.5). Catalysed by 5'-nucleotidase: CHL1_000157; 5'-nucleotidase: CHL1_000026; 5'-nucleotidase / UDP-sugar diphosphatase: CHL1_002478.
Prephenate <=> L-Arogenate. Oxaloacetate + L-Arogenate <=> L-Aspartate + Prephenate (R01731, EC 2.6.1.57). Catalysed by aromatic-amino-acid transaminase: CHL1_002506.
alpha-D-Glucose 6-phosphate <=> D-Glucose 1-phosphate. D-Glucose 1-phosphate <=> alpha-D-Glucose 6-phosphate (R00959, EC 5.4.2.2). Catalysed by phosphoglucomutase: CHL1_000201.
L-Ornithine <=> D-Ornithine (R00672, EC 5.1.1.12). Catalysed by ornithine racemase: CHL1_001482.
L-Arogenate <=> L-Phenylalanine. L-Arogenate <=> L-Phenylalanine + H2O + CO2 (R00691, EC 4.2.1.51). Catalysed by chorismate mutase / prephenate dehydratase: pheA.
CO <=> Acetyl-CoA. Acetyl-CoA + Tetrahydrosarcinapterin <=> CoA + 5-Methyl-H4SPT + CO (R10219). Catalysed by acetyl-CoA decarbonylase/synthase, CODH/ACS complex subunit delta: CHL1_002706; acetyl-CoA decarbonylase/synthase, CODH/ACS complex subunit gamma: CHL1_002705.
UDP-N-acetyl-alpha-D-glucosamine <=> UDP-N-acetyl-D-mannosamine (R00420, EC 5.1.3.14). Catalysed by UDP-N-acetylglucosamine 2-epimerase (non-hydrolysing): wecB (CHL1_002484).
Ubiquinone + NADH + H+ => Ubiquinol + NAD+. Ubiquinone + NADH + H+ + 4 H+ <=> Ubiquinol + NAD+ + 4 H+ (R11945, EC 7.1.1.2). Catalysed by NADH-quinone oxidoreductase subunit E: nuoE (CHL1_001182); NADH-quinone oxidoreductase subunit F: CHL1_001183.
D-Ribose 5-phosphate <=> 5-Phospho-alpha-D-ribose 1-diphosphate. ATP + D-Ribose 5-phosphate <=> AMP + 5-Phospho-alpha-D-ribose 1-diphosphate (R01049, EC 2.7.6.1). Catalysed by ribose-phosphate pyrophosphokinase: CHL1_000491.
ADP + Orthophosphate <=> ATP + H2O. ATP + H2O <=> ADP + Orthophosphate (R00086, EC 3.6.1.15). Catalysed by nucleoside-triphosphatase: CHL1_003323.
2-Oxoadipate <=> Glutaryl-CoA. 2-Oxoadipate + CoA + NAD+ <=> Glutaryl-CoA + CO2 + NADH + H+ (R01933, EC 1.2.1.-). Catalysed by dihydrolipoyl dehydrogenase: lpdA.
Presqualene diphosphate <=> 4,4'-Diapophytoene. Presqualene diphosphate <=> 4,4'-Diapophytoene + Diphosphate (R09793, EC 2.5.1.96). Catalysed by 4,4'-diapophytoene synthase: CHL1_000150.
4,4'-Diapophytoene <=> 4,4'-Diaponeurosporene. 4,4'-Diapophytoene + 3 FAD <=> 4,4'-Diaponeurosporene + 3 FADH2 (R07653, EC 1.3.8.2). Catalysed by 4,4'-diapophytoene desaturase: crtI (CHL1_000149).
Malonyl-[acyl-carrier protein] + Hexadecanoyl-[acp] <=> 3-Oxostearoyl-[acp]. Hexadecanoyl-[acp] + Malonyl-[acyl-carrier protein] <=> 3-Oxostearoyl-[acp] + Acyl-carrier protein + CO2 (R07762, EC 2.3.1.179). Catalysed by 3-oxoacyl-[acyl-carrier-protein] synthase II: fabF.
3-Oxostearoyl-[acp] <=> (3R)-3-Hydroxyoctadecanoyl-[acyl-carrier protein]. 3-Oxostearoyl-[acp] + NADPH + H+ <=> (3R)-3-Hydroxyoctadecanoyl-[acyl-carrier protein] + NADP+ (R07763, EC 1.1.1.100). Catalysed by 3-oxoacyl-[acyl-carrier protein] reductase: fabG, CHL1_001987, CHL1_002275.
(3R)-3-Hydroxyoctadecanoyl-[acyl-carrier protein] <=> (2E)-Octadecenoyl-[acp]. (3R)-3-Hydroxyoctadecanoyl-[acyl-carrier protein] <=> (2E)-Octadecenoyl-[acp] + H2O (R07764, EC 2.3.1.-, 4.2.1.-). Catalysed by 3-hydroxyacyl-[acyl-carrier-protein] dehydratase: fabZ.
(2E)-Octadecenoyl-[acp] <=> Octadecanoyl-[acyl-carrier protein]. (2E)-Octadecenoyl-[acp] + NADH + H+ <=> Octadecanoyl-[acyl-carrier protein] + NAD+ (R07765, EC 1.3.1.9). Catalysed by enoyl-[acyl-carrier protein] reductase II: fabK.
Octanoic acid <=> [Lipoyl-carrier protein E2]-N6-octanoyl-L-lysine. ATP + Octanoic acid + Lipoyl-carrier protein E2 <=> [Lipoyl-carrier protein E2]-N6-octanoyl-L-lysine + AMP + Diphosphate (R12429, EC 6.3.1.20). Catalysed by lipoate---protein ligase: CHL1_000048, CHL1_002504, CHL1_002594.
Butanoyl-CoA <=> Acetoacetyl-CoA. Butanoyl-CoA + Acetoacetate <=> Butanoic acid + Acetoacetyl-CoA (R01365, EC 2.8.3.9). Catalysed by acetate CoA/acetoacetate CoA-transferase alpha subunit: CHL1_002675; acetate CoA/acetoacetate CoA-transferase beta subunit: CHL1_002674.
Acetoacetyl-CoA <=> Acetoacetate. Acetoacetyl-CoA + Acetate <=> Acetoacetate + Acetyl-CoA (R01359, EC 2.8.3.8). Catalysed by acetate CoA/acetoacetate CoA-transferase alpha subunit: CHL1_002675; acetate CoA/acetoacetate CoA-transferase beta subunit: CHL1_002674.
Acetoacetyl-CoA <=> (S)-3-Hydroxybutanoyl-CoA. (S)-3-Hydroxybutanoyl-CoA + NADP+ <=> Acetoacetyl-CoA + NADPH + H+ (R01976, EC 1.1.1.157). Catalysed by 3-hydroxybutyryl-CoA dehydrogenase: CHL1_003365.
3-Oxopropanoate <=> beta-Alanine. beta-Alanine + 2-Oxoglutarate <=> 3-Oxopropanoate + L-Glutamate (R00908, EC 2.6.1.19). Catalysed by 4-aminobutyrate aminotransferase / (S)-3-amino-2-methylpropionate transaminase / 5-aminovalerate transaminase: CHL1_001592.
Propanoyl-CoA <=> Propanoyl phosphate. Propanoyl-CoA + Orthophosphate <=> Propanoyl phosphate + CoA (R00921, EC 2.3.1.8). Catalysed by putative phosphotransacetylase: CHL1_000945, CHL1_002528.
Fumarate <=> L-Aspartate. L-Aspartate <=> Fumarate + Ammonia (R00490, EC 4.3.1.1). Catalysed by aspartate ammonia-lyase: CHL1_003314.
L-Glutamate <=> L-Glutamine. L-Glutamine + H2O <=> L-Glutamate + Ammonia (R00256, EC 6.3.5.5). Catalysed by carbamoyl-phosphate synthase large subunit: carB; carbamoyl-phosphate synthase small subunit: carA.
2-Oxoglutaramate <=> 2-Oxoglutarate. 2-Oxoglutaramate + H2O <=> 2-Oxoglutarate + Ammonia (R00269, EC 3.5.1.3). Catalysed by omega-amidase: CHL1_003037.
L-Glutamate <=> D-Glutamate (R00260, EC 5.1.1.3). Catalysed by glutamate racemase: CHL1_000968.
2-Oxoglutarate <=> L-Glutamate. 2 L-Glutamate + NADP+ <=> L-Glutamine + 2-Oxoglutarate + NADPH + H+ (R00114, EC 1.4.1.13). Catalysed by glutamate synthase (NADPH) large chain: gltB; glutamate synthase (NADPH) small chain: CHL1_003018.
2-Oxoglutarate <=> L-Glutamate. L-Glutamate + NAD+ + H2O <=> 2-Oxoglutarate + Ammonia + NADH + H+ (R00243, EC 1.4.1.3). Catalysed by glutamate dehydrogenase (NAD(P)+): CHL1_000374.
(4R)-4-Hydroxy-2-oxoglutarate <=> L-erythro-4-Hydroxyglutamate. L-erythro-4-Hydroxyglutamate + 2-Oxoglutarate <=> (4R)-4-Hydroxy-2-oxoglutarate + L-Glutamate (R05052, EC 2.6.1.1). Catalysed by aspartate aminotransferase: CHL1_002956.
Pyridoxine <=> Pyridoxine phosphate. ATP + Pyridoxine <=> ADP + Pyridoxine phosphate (R01909, EC 2.7.1.35). Catalysed by pyridoxine kinase: CHL1_000900.
Glycine <=> L-Threonine. L-Threonine <=> Glycine + Acetaldehyde (R00751, EC 4.1.2.48). Catalysed by threonine aldolase: ltaE (CHL1_001423).
Ammonia <=> Hydroxylamine. Ammonia + NAD+ + H2O <=> Hydroxylamine + NADH + H+ (R00143, EC 1.7.99.1). Catalysed by hydroxylamine reductase: hcp (CHL1_000823), hcp (CHL1_001995).
(S)-Lactate <=> (R)-Lactate (R01450, EC 5.1.2.1). Catalysed by lactate racemase: larA (CHL1_002905), larA (CHL1_003356).
Pyruvate <=> L-Cysteine. L-Cysteine + H2O <=> Hydrogen sulfide + Pyruvate + Ammonia (R00782, EC 4.4.1.13). Catalysed by cysteine-S-conjugate beta-lyase: CHL1_002300; cysteine-S-conjugate beta-lyase: CHL1_002294.
L-Cystine <=> Thiocysteine. L-Cystine + H2O <=> Pyruvate + Ammonia + Thiocysteine (R02408, EC 4.4.1.13). Catalysed by cysteine-S-conjugate beta-lyase: CHL1_002300; cysteine-S-conjugate beta-lyase: CHL1_002294.
L-Cysteate <=> 3-Sulfopyruvate. L-Cysteate + 2-Oxoglutarate <=> 3-Sulfopyruvate + L-Glutamate (R02433, EC 2.6.1.1). Catalysed by aspartate aminotransferase: CHL1_002956.
D-Alanine <=> D-Alanyl-D-alanine. ATP + 2 D-Alanine <=> ADP + Orthophosphate + D-Alanyl-D-alanine (R01150, EC 6.3.2.4). Catalysed by D-alanine-D-alanine ligase: CHL1_000332.
3-Sulfinylpyruvate <=> 3-Sulfino-L-alanine. 3-Sulfino-L-alanine + 2-Oxoglutarate <=> 3-Sulfinylpyruvate + L-Glutamate (R02619, EC 2.6.1.1). Catalysed by aspartate aminotransferase: CHL1_002956.
L-Cysteine + [Enzyme]-cysteine <=> [Enzyme]-S-sulfanylcysteine. [Enzyme]-cysteine + L-Cysteine <=> [Enzyme]-S-sulfanylcysteine + L-Alanine (R07460, EC 2.8.1.7). Catalysed by cysteine desulfurase: CHL1_001627, CHL1_002313, CHL1_002558, nifS (CHL1_002794).
3-Sulfino-L-alanine <=> Hypotaurine. 3-Sulfino-L-alanine <=> Hypotaurine + CO2 (R02466, EC 4.1.1.15). Catalysed by glutamate decarboxylase: CHL1_003055.
Taurine <=> L-Cysteate. L-Cysteate <=> Taurine + CO2 (R01682, EC 4.1.1.15). Catalysed by glutamate decarboxylase: CHL1_003055.
Pyruvate <=> (R)-Lactate. (R)-Lactate + 2 NAD+ + 2 Reduced ferredoxin <=> Pyruvate + 2 NADH + 2 Oxidized ferredoxin (R13049, EC 1.1.1.436). Catalysed by lactate dehydrogenase (NAD+,ferredoxin) subunit LctD: CHL1_002907; lactate dehydrogenase (NAD+,ferredoxin) subunit LctC: CHL1_002908; lactate dehydrogenase (NAD+,ferredoxin) subunit LctB: CHL1_002909.
Pyruvate <=> (S)-Lactate. (S)-Lactate + 2 NAD+ + 2 Reduced ferredoxin <=> Pyruvate + 2 NADH + 2 Oxidized ferredoxin (R13050, EC 1.1.1.436). Catalysed by lactate dehydrogenase (NAD+,ferredoxin) subunit LctD: CHL1_002907; lactate dehydrogenase (NAD+,ferredoxin) subunit LctC: CHL1_002908; lactate dehydrogenase (NAD+,ferredoxin) subunit LctB: CHL1_002909.
Mercaptopyruvate <=> L-Cysteine. L-Cysteine + 2-Oxoglutarate <=> Mercaptopyruvate + Glutamate (R00896, EC 2.6.1.1). Catalysed by aspartate aminotransferase: CHL1_002956.
Phosphoenolpyruvate <=> Pyruvate. Nucleoside triphosphate + Pyruvate <=> NDP + Phosphoenolpyruvate (R02320, EC 2.7.1.40). Catalysed by pyruvate kinase: pyk.
Oxaloacetate <=> L-Aspartate. L-Aspartate + H2O + Oxygen <=> Oxaloacetate + Ammonia + Hydrogen peroxide (R00357, EC 1.4.3.16). Catalysed by L-aspartate oxidase: CHL1_000736.
N,N-Dimethylglycine <=> Betaine. Betaine + Co(I) corrinoid protein <=> N,N-Dimethylglycine + Methyl-Co(III) corrinoid protein (R12787, EC 2.1.1.376). Catalysed by glycine betaine---corrinoid protein Co-methyltransferase: mtgB (CHL1_003003).
L-Threonine <=> L-Threonine O-3-phosphate. L-Threonine + ATP <=> L-Threonine O-3-phosphate + ADP (R06531, EC 2.7.1.177). Catalysed by L-threonine kinase: CHL1_000434.
Glyoxylate <=> Glycolate. Glycolate + NAD+ <=> Glyoxylate + NADH + H+ (R00717, EC 1.1.1.29). Catalysed by glycerate dehydrogenase: CHL1_001276.
2-Oxoglutarate <=> Succinyl-CoA. 2-Oxoglutarate + CoA + NAD+ <=> Succinyl-CoA + CO2 + NADH + H+ (R08549, EC 1.2.1.105). Catalysed by dihydrolipoyl dehydrogenase: lpdA.
4-Hydroxybutanoic acid <=> Succinate semialdehyde. 4-Hydroxybutanoic acid + NAD+ <=> Succinate semialdehyde + NADH + H+ (R01644, EC 1.1.1.61). Catalysed by 4-hydroxybutyrate dehydrogenase: CHL1_001593.
(S)-Methylmalonate semialdehyde <=> L-3-Aminoisobutanoate. L-3-Aminoisobutanoate + 2-Oxoglutarate <=> (S)-Methylmalonate semialdehyde + L-Glutamate (R04188, EC 2.6.1.22). Catalysed by 4-aminobutyrate aminotransferase / (S)-3-amino-2-methylpropionate transaminase / 5-aminovalerate transaminase: CHL1_001592.
Mandelonitrile <=> Prunasin. Prunasin + H2O <=> Mandelonitrile + D-Glucose (R02558, EC 3.2.1.21). Catalysed by beta-glucosidase: CHL1_001443.
Prunasin <=> Amygdalin. Prunasin + D-Glucose <=> Amygdalin + H2O (R02985, EC 3.2.1.21). Catalysed by beta-glucosidase: CHL1_001443.
Quercetin <=> Isoquercitrin. Isoquercitrin + H2O <=> Quercetin + beta-D-Glucose (R13065, EC 3.2.1.21). Catalysed by beta-glucosidase: CHL1_001443.
Glycerone phosphate <=> Methylglyoxal. Glycerone phosphate <=> Methylglyoxal + Orthophosphate (R01016, EC 4.2.3.3). Catalysed by methylglyoxal synthase: CHL1_000066.
D-Fructose 6-phosphate <=> D-Fructose 1,6-bisphosphate. Diphosphate + D-Fructose 6-phosphate <=> Orthophosphate + D-Fructose 1,6-bisphosphate (R00764, EC 2.7.1.90). Catalysed by ATP-dependent phosphofructokinase / diphosphate-dependent phosphofructokinase: CHL1_002939.
GTP <=> Guanosine 3'-diphosphate 5'-triphosphate. ATP + GTP <=> AMP + Guanosine 3'-diphosphate 5'-triphosphate (R00429, EC 2.7.6.5). Catalysed by GTP diphosphokinase / guanosine-3',5'-bis(diphosphate) 3'-diphosphatase: CHL1_002156; GTP pyrophosphokinase: CHL1_001490, CHL1_003345.
Guanosine 3'-diphosphate 5'-triphosphate <=> Guanosine 3',5'-bis(diphosphate). Guanosine 3'-diphosphate 5'-triphosphate + H2O <=> Guanosine 3',5'-bis(diphosphate) + Orthophosphate (R03409, EC 3.6.1.11, 3.6.1.40). Catalysed by exopolyphosphatase / guanosine-5'-triphosphate,3'-diphosphate pyrophosphatase: CHL1_000500, CHL1_002249, CHL1_002251.
Guanosine 3',5'-bis(diphosphate) <=> GDP. Guanosine 3',5'-bis(diphosphate) + H2O <=> GDP + Diphosphate (R00336, EC 3.1.7.2). Catalysed by GTP diphosphokinase / guanosine-3',5'-bis(diphosphate) 3'-diphosphatase: CHL1_002156.
GDP <=> GTP. GTP + Pyruvate <=> GDP + Phosphoenolpyruvate (R00430, EC 2.7.1.40). Catalysed by pyruvate kinase: pyk.
Guanine <=> GMP. GMP + Diphosphate <=> Guanine + 5-Phospho-alpha-D-ribose 1-diphosphate (R01229, EC 2.4.2.22, 2.4.2.8). Catalysed by hypoxanthine phosphoribosyltransferase: hpt (CHL1_000507); xanthine phosphoribosyltransferase: CHL1_000967.
Xanthine <=> Xanthosine 5'-phosphate. Xanthosine 5'-phosphate + Diphosphate <=> Xanthine + 5-Phospho-alpha-D-ribose 1-diphosphate (R02142, EC 2.4.2.22, 2.4.2.8). Catalysed by hypoxanthine phosphoribosyltransferase: hpt; xanthine phosphoribosyltransferase: CHL1_000967.
Xanthosine 5'-phosphate <=> Xanthosine. Xanthosine 5'-phosphate + H2O <=> Xanthosine + Orthophosphate (R02719, EC 3.1.3.5). Catalysed by 5'-nucleotidase: CHL1_000157; 5'-nucleotidase: CHL1_000026; 5'-nucleotidase / UDP-sugar diphosphatase: CHL1_002478.
dGTP <=> dGMP. dGTP + H2O <=> dGMP + Diphosphate (R01855, EC 3.6.1.-). Catalysed by XTP/dITP diphosphohydrolase: rdgB (CHL1_000276).
Deoxyguanosine <=> dGMP. dGMP + H2O <=> Deoxyguanosine + Orthophosphate (R01968, EC 3.1.3.5). Catalysed by 5'-nucleotidase: CHL1_000157; 5'-nucleotidase: CHL1_000026; 5'-nucleotidase / UDP-sugar diphosphatase: CHL1_002478.
GTP <=> dGTP. GTP + Formate <=> dGTP + CO2 + H2O (R11633, EC 1.1.98.6). Catalysed by ribonucleoside-triphosphate reductase (formate): CHL1_003304.
Folinic acid <=> 5,10-Methenyltetrahydrofolate. ATP + Folinic acid + H+ <=> ADP + Orthophosphate + 5,10-Methenyltetrahydrofolate (R02301, EC 6.3.3.2). Catalysed by 5-formyltetrahydrofolate cyclo-ligase: CHL1_000513.
Tetrahydrofolate <=> 10-Formyltetrahydrofolate. L-Methionyl-tRNA + 10-Formyltetrahydrofolate <=> Tetrahydrofolate + N-Formylmethionyl-tRNA (R03940, EC 2.1.2.9). Catalysed by methionyl-tRNA formyltransferase: fmt (CHL1_002130).
Tetrahydrofolate <=> 5,10-Methenyltetrahydrofolate. 5'-Phosphoribosylglycinamide + 5,10-Methenyltetrahydrofolate + H2O <=> 5'-Phosphoribosyl-N-formylglycinamide + Tetrahydrofolate (R04326, EC 2.1.2.2). Catalysed by phosphoribosylglycinamide formyltransferase 1: purN.
L-Methionine <=> Methanethiol. O-Acetyl-L-homoserine + Methanethiol <=> L-Methionine + Acetate (R00651, EC 2.5.1.49). Catalysed by O-acetylhomoserine (thiol)-lyase: CHL1_002303, CHL1_003194.
AMP <=> Adenine. AMP + Diphosphate <=> Adenine + 5-Phospho-alpha-D-ribose 1-diphosphate (R00190, EC 2.4.2.7). Catalysed by adenine phosphoribosyltransferase: CHL1_002157.
dATP <=> dADP. dATP + Pyruvate <=> dADP + Phosphoenolpyruvate (R01138, EC 2.7.1.40). Catalysed by pyruvate kinase: pyk.
dADP <=> dAMP. ATP + dAMP <=> ADP + dADP (R01547, EC 2.7.4.3). Catalysed by adenylate kinase: CHL1_000664, CHL1_002098.
dAMP <=> Deoxyadenosine. dAMP + H2O <=> Deoxyadenosine + Orthophosphate (R02088, EC 3.1.3.5). Catalysed by 5'-nucleotidase: CHL1_000157; 5'-nucleotidase: CHL1_000026; 5'-nucleotidase / UDP-sugar diphosphatase: CHL1_002478.
ATP <=> dATP. ATP + Formate <=> dATP + CO2 + H2O (R11634, EC 1.1.98.6). Catalysed by ribonucleoside-triphosphate reductase (formate): CHL1_003304.
Sulfite <=> Hydrogen sulfide. Sulfite + 3 NADH + 3 H+ <=> Hydrogen sulfide + 3 NAD+ + 3 H2O (R10146). Catalysed by anaerobic sulfite reductase subunit C: asrC; anaerobic sulfite reductase subunit A: asrA; anaerobic sulfite reductase subunit B: asrB.
Aminoimidazole ribotide <=> 5-Hydroxybenzimidazole. Aminoimidazole ribotide + S-Adenosyl-L-methionine + Reduced acceptor <=> 5-Hydroxybenzimidazole + 5'-Deoxyadenosine + L-Methionine + Formate + Ammonia + Orthophosphate + Acceptor (R11919, EC 4.1.99.23). Catalysed by 5-hydroxybenzimidazole synthase: thiC (CHL1_002404), bzaB (CHL1_002405).
5-Hydroxybenzimidazole <=> 5-Methoxybenzimidazole. S-Adenosyl-L-methionine + 5-Hydroxybenzimidazole <=> S-Adenosyl-L-homocysteine + 5-Methoxybenzimidazole (R12854, EC 2.1.1.405). Catalysed by 5-hydroxybenzimidazole ribotide O-methyltransferase: CHL1_002407.
1-(5'-Phosphoribosyl)-5-amino-4-imidazolecarboxamide <=> 5-Amino-4-imidazolecarboxyamide. 1-(5'-Phosphoribosyl)-5-amino-4-imidazolecarboxamide + Diphosphate <=> 5-Amino-4-imidazolecarboxyamide + 5-Phospho-alpha-D-ribose 1-diphosphate (R04378, EC 2.4.2.7). Catalysed by adenine phosphoribosyltransferase: CHL1_002157.
Hypoxanthine <=> Adenine. Adenine + H2O <=> Hypoxanthine + Ammonia (R01244, EC 3.5.4.2). Catalysed by adenine deaminase: ade (CHL1_000705).
IMP <=> Hypoxanthine. IMP + Diphosphate <=> Hypoxanthine + 5-Phospho-alpha-D-ribose 1-diphosphate (R01132, EC 2.4.2.8). Catalysed by hypoxanthine phosphoribosyltransferase: hpt.
Dimethylallyl diphosphate <=> tRNA containing 6-isopentenyladenosine. Dimethylallyl diphosphate + tRNA adenine <=> Diphosphate + tRNA containing 6-isopentenyladenosine (R01122, EC 2.5.1.75). Catalysed by tRNA dimethylallyltransferase: miaA (CHL1_002186).
3-Methyl-2-oxobutanoic acid <=> L-Valine. L-Valine + Pyruvate <=> 3-Methyl-2-oxobutanoic acid + L-Alanine (R01215, EC 2.6.1.66). Catalysed by alanine-synthesizing transaminase: CHL1_000524.
2-Oxobutanoate <=> Propanoyl-CoA. 2 Oxidized ferredoxin + 2-Oxobutanoate + CoA <=> 2 Reduced ferredoxin + Propanoyl-CoA + CO2 + 2 H+ (R01199, EC 1.2.7.1). Catalysed by pyruvate ferredoxin oxidoreductase alpha subunit: porA; pyruvate ferredoxin oxidoreductase beta subunit: CHL1_002291; pyruvate ferredoxin oxidoreductase delta subunit: CHL1_002289; pyruvate ferredoxin oxidoreductase gamma subunit: CHL1_002288.
D-Fructose 1-phosphate <=> Glycerone phosphate. D-Fructose 1-phosphate <=> Glycerone phosphate + D-Glyceraldehyde (R02568, EC 4.1.2.13). Catalysed by fructose-bisphosphate aldolase, class I: CHL1_003483; fructose-bisphosphate aldolase, class II: CHL1_001983, fba.
D-Fructose 1-phosphate <=> D-Fructose 1,6-bisphosphate. ATP + D-Fructose 1-phosphate <=> ADP + D-Fructose 1,6-bisphosphate (R13203, EC 2.7.1.56). Catalysed by 1-phosphofructokinase: pfkB (CHL1_000304).
D-Fructose <=> D-Fructose 1-phosphate. Protein N(pi)-phospho-L-histidine + D-Fructose <=> Protein histidine + D-Fructose 1-phosphate (R03232, EC 2.7.1.202). Catalysed by fructose PTS system EIIBC or EIIC component: CHL1_000305.
beta-D-Glucose <=> beta-D-Glucose 6-phosphate. ATP + beta-D-Glucose <=> ADP + beta-D-Glucose 6-phosphate (R01600, EC 2.7.1.2). Catalysed by glucokinase: CHL1_002254.
CMP <=> Cytidine. CMP + H2O <=> Cytidine + Orthophosphate (R00511, EC 3.1.3.5). Catalysed by 5'-nucleotidase: CHL1_000157; 5'-nucleotidase: CHL1_000026; 5'-nucleotidase / UDP-sugar diphosphatase: CHL1_002478.
dCTP <=> dUTP. dCTP + H2O <=> dUTP + Ammonia (R02325, EC 3.5.4.13). Catalysed by dCTP deaminase: dcd (CHL1_002559).
dUDP <=> dUMP. ATP + dUMP <=> ADP + dUDP (R02098, EC 2.7.4.9). Catalysed by dTMP kinase: CHL1_003627.
dUMP <=> dCMP. dCMP + H2O <=> dUMP + Ammonia (R01663, EC 3.5.4.12). Catalysed by dCMP deaminase: CHL1_001944.
dUTP <=> UTP. UTP + Formate <=> dUTP + CO2 + H2O (R11635, EC 1.1.98.6). Catalysed by ribonucleoside-triphosphate reductase (formate): CHL1_003304.
CTP <=> dCTP. CTP + Formate <=> dCTP + CO2 + H2O (R11636, EC 1.1.98.6). Catalysed by ribonucleoside-triphosphate reductase (formate): CHL1_003304.
L-Serine <=> Dehydroalanine. L-Serine <=> Dehydroalanine + H2O (R00590, EC 4.3.1.17). Catalysed by L-serine dehydratase: sdaAB, sdaAA.
L-Serine <=> 5,10-Methylenetetrahydromethanopterin. L-Serine + 5,6,7,8-Tetrahydromethanopterin <=> 5,10-Methylenetetrahydromethanopterin + Glycine + H2O (R09099, EC 2.1.2.1). Catalysed by glycine hydroxymethyltransferase: CHL1_002437.
Uroporphyrinogen I <=> Coproporphyrinogen I. Uroporphyrinogen I <=> Coproporphyrinogen I + 4 CO2 (R04972, EC 4.1.1.37). Catalysed by uroporphyrinogen decarboxylase: CHL1_000719, CHL1_002301, CHL1_002309.
Hydroxyproline <=> L-1-Pyrroline-3-hydroxy-5-carboxylate. Hydroxyproline + NAD+ <=> L-1-Pyrroline-3-hydroxy-5-carboxylate + NADH + H+ (R03291, EC 1.5.1.2). Catalysed by pyrroline-5-carboxylate reductase: proC.
Hydroxyproline <=> L-1-Pyrroline-3-hydroxy-5-carboxylate. Hydroxyproline + NADP+ <=> L-1-Pyrroline-3-hydroxy-5-carboxylate + NADPH + H+ (R03293, EC 1.5.1.2). Catalysed by pyrroline-5-carboxylate reductase: proC.
alpha-D-Ribose 1-phosphate <=> D-Ribose 5-phosphate (R01057, EC 5.4.2.2). Catalysed by phosphoglucomutase: CHL1_000201.
UMP <=> Uridine. UMP + H2O <=> Uridine + Orthophosphate (R00963, EC 3.1.3.5). Catalysed by 5'-nucleotidase: CHL1_000157; 5'-nucleotidase: CHL1_000026; 5'-nucleotidase / UDP-sugar diphosphatase: CHL1_002478.
UMP <=> Uracil. UMP + Diphosphate <=> Uracil + 5-Phospho-alpha-D-ribose 1-diphosphate (R00966, EC 2.4.2.9). Catalysed by uracil phosphoribosyltransferase: upp (CHL1_002448).
Thiamin diphosphate <=> Thiamin monophosphate. Thiamin diphosphate + H2O <=> Thiamin monophosphate + Orthophosphate (R00615, EC 3.6.1.15, 3.6.1.-). Catalysed by nucleoside-triphosphatase: CHL1_003323; ribosome biogenesis GTPase / thiamine phosphate phosphatase: rsgA.
Thiamin diphosphate <=> Thiamin triphosphate. Thiamin diphosphate + ADP <=> Thiamin triphosphate + AMP (R11319, EC 2.7.4.3). Catalysed by adenylate kinase: CHL1_000664, CHL1_002098.
Menaquinone <=> Menaquinol. Menaquinone + H+ + NADH <=> Menaquinol + NAD+ (R02964, EC 1.6.5.2). Catalysed by NAD(P)H dehydrogenase (quinone): CHL1_001170.
L-Aspartate 4-semialdehyde <=> L-Homocysteine. Hydrogen sulfide + L-Aspartate 4-semialdehyde + 2 Reduced ferredoxin + 2 H+ <=> L-Homocysteine + H2O + 2 Oxidized ferredoxin (R12505, EC 2.8.1.16). Catalysed by L-aspartate semialdehyde sulfurtransferase: CHL1_000701.
meso-2,6-Diaminoheptanedioate <=> UDP-N-acetylmuramoyl-L-alanyl-gamma-D-glutamyl-meso-2,6-diaminopimelate. ATP + UDP-N-acetylmuramoyl-L-alanyl-D-glutamate + meso-2,6-Diaminoheptanedioate <=> ADP + Orthophosphate + UDP-N-acetylmuramoyl-L-alanyl-gamma-D-glutamyl-meso-2,6-diaminopimelate (R02788, EC 6.3.2.13). Catalysed by UDP-N-acetylmuramoyl-L-alanyl-D-glutamate--2,6-diaminopimelate ligase: CHL1_002924.
UDP-N-acetylmuramoyl-L-alanyl-gamma-D-glutamyl-meso-2,6-diaminopimelate <=> UDP-N-acetylmuramoyl-L-alanyl-D-glutamyl-6-carboxy-L-lysyl-D-alanyl-D-alanine. ATP + UDP-N-acetylmuramoyl-L-alanyl-gamma-D-glutamyl-meso-2,6-diaminopimelate + D-Alanyl-D-alanine <=> ADP + Orthophosphate + UDP-N-acetylmuramoyl-L-alanyl-D-glutamyl-6-carboxy-L-lysyl-D-alanyl-D-alanine (R04617, EC 6.3.2.10). Catalysed by UDP-N-acetylmuramoyl-tripeptide--D-alanyl-D-alanine ligase: CHL1_002816.
UDP-N-acetylmuramoyl-L-alanyl-D-glutamyl-6-carboxy-L-lysyl-D-alanyl-D-alanine <=> Undecaprenyl-diphospho-N-acetylmuramoyl-L-alanyl-D-glutamyl-meso-2,6-diaminopimeloyl-D-alanyl-D-alanine. UDP-N-acetylmuramoyl-L-alanyl-D-glutamyl-6-carboxy-L-lysyl-D-alanyl-D-alanine + di-trans,poly-cis-Undecaprenyl phosphate <=> UMP + Undecaprenyl-diphospho-N-acetylmuramoyl-L-alanyl-D-glutamyl-meso-2,6-diaminopimeloyl-D-alanyl-D-alanine (R05630, EC 2.7.8.13). Catalysed by phospho-N-acetylmuramoyl-pentapeptide-transferase: mraY (CHL1_002815).
